Benzoxazinoid biosynthesis in Helicobacter pylori (strain Shi470)
Subsystem of Path2Models BMID000000141607, a genome-scale metabolic model of Helicobacter pylori (strain Shi470). It holds 1 reaction and 3 genes.
The model assigns no subsystems; reactions are grouped by the KEGG pathway of their KEGG reaction, so a group may be only a fragment of its pathway. Arrows are two-way because the pipeline did not curate directions.

- indole + D-glyceraldehyde 3-phosphate <-> (1S,2R)-1-C-(indol-3-yl)glycerol 3-phosphate(2-) in the intracellular. (1S,2R)-1-C-(indol-3-yl)glycerol 3-phosphate D-glyceraldehyde-3-phosphate-lyase (EC 4.1.2.8, 4.2.1.20), encoded by HPSH_06615 or MetaCyc_GHHZ_1321_MONOMER or MetaCyc_GHHZ_1322_MONOMER.